# Biosynthesis of secondary metabolites - Aeromonas encheleia (part 3 of 3)
KEGG pathway ael01110
Organism: Aeromonas encheleia (Prokaryotes > Bacteria > other Gammaproteobacteria > Aeromonas)
Derived from the reference map by orthology, which does not show that the pathway is active here.

[Further reactions]
* Phosphatidylserine <=> Phosphatidylethanolamine. Phosphatidylserine <=> Phosphatidylethanolamine + CO2 (R02055, EC 4.1.1.65). Catalysed by phosphatidylserine decarboxylase: psd_1 (NCTC12917_00190), psd_2 (NCTC12917_00875).
* Phosphatidate <=> CDP-diacylglycerol. CTP + Phosphatidate <=> Diphosphate + CDP-diacylglycerol (R01799, EC 2.7.7.41). Catalysed by phosphatidate cytidylyltransferase: cdsA (NCTC12917_03206).
* Phosphatidate <=> 1-Acyl-sn-glycerol 3-phosphate. Phosphatidate + CoA <=> 1-Acyl-sn-glycerol 3-phosphate + Acyl-CoA (R02241, EC 2.3.1.51). Catalysed by 1-acyl-sn-glycerol-3-phosphate acyltransferase: plsC_1 (NCTC12917_00491).
* 1,2-Diacyl-sn-glycerol <=> Phosphatidate. ATP + 1,2-Diacyl-sn-glycerol <=> ADP + Phosphatidate (R02240, EC 2.7.1.107). Catalysed by diacylglycerol kinase (ATP): dgkA (NCTC12917_02563).
* ADP <=> ATP. ATP + NDP <=> ADP + Nucleoside triphosphate (R00331, EC 2.7.4.6). Catalysed by nucleoside-diphosphate kinase: ndk (NCTC12917_02401).
* L-Glutamate 5-semialdehyde <=> L-Glutamyl 5-phosphate. L-Glutamate 5-semialdehyde + Orthophosphate + NADP+ <=> L-Glutamyl 5-phosphate + NADPH + H+ (R03313, EC 1.2.1.41). Catalysed by glutamate-5-semialdehyde dehydrogenase: proA (NCTC12917_00916).
* N-Acetyl-L-glutamate 5-semialdehyde <=> N-Acetyl-L-glutamate 5-phosphate. N-Acetyl-L-glutamate 5-semialdehyde + Orthophosphate + NADP+ <=> N-Acetyl-L-glutamate 5-phosphate + NADPH + H+ (R03443, EC 1.2.1.38). Catalysed by N-acetyl-gamma-glutamyl-phosphate reductase: argC (NCTC12917_03634).
* L-Ornithine <=> Putrescine. L-Ornithine <=> Putrescine + CO2 (R00670, EC 4.1.1.17). Catalysed by ornithine decarboxylase: odc (NCTC12917_03121).
* S-Adenosylmethioninamine + Putrescine <=> Spermidine. S-Adenosylmethioninamine + Putrescine <=> 5'-Methylthioadenosine + Spermidine (R01920, EC 2.5.1.16). Catalysed by spermidine synthase: speE (NCTC12917_04052).
* sn-Glycerol 3-phosphate <=> Glycerone phosphate. sn-Glycerol 3-phosphate + NAD+ <=> Glycerone phosphate + NADH + H+ (R00842, EC 1.1.1.94). Catalysed by glycerol-3-phosphate dehydrogenase (NAD(P)+): gpsA (NCTC12917_04037).
* sn-Glycerol 3-phosphate <=> Glycerone phosphate. sn-Glycerol 3-phosphate + NADP+ <=> Glycerone phosphate + NADPH + H+ (R00844, EC 1.1.1.94). Catalysed by glycerol-3-phosphate dehydrogenase (NAD(P)+): gpsA.
* sn-Glycerol 3-phosphate <=> Glycerone phosphate. sn-Glycerol 3-phosphate + FAD <=> Glycerone phosphate + FADH2 (R00848, EC 1.1.5.3). Catalysed by glycerol-3-phosphate dehydrogenase: glpD (NCTC12917_01506); glycerol-3-phosphate dehydrogenase subunit B: glpB (NCTC12917_02302); glycerol-3-phosphate dehydrogenase subunit C: glpC (NCTC12917_02303).
* sn-Glycerol 3-phosphate <=> 1-Acyl-sn-glycerol 3-phosphate. sn-Glycerol 3-phosphate + Acyl-CoA <=> 1-Acyl-sn-glycerol 3-phosphate + CoA (R00851, EC 2.3.1.15). Catalysed by glycerol-3-phosphate O-acyltransferase: plsB (NCTC12917_03972).
* sn-Glycerol 3-phosphate <=> 1-Acyl-sn-glycerol 3-phosphate. Acyl phosphate + sn-Glycerol 3-phosphate <=> 1-Acyl-sn-glycerol 3-phosphate + Orthophosphate (R12241, EC 2.3.1.275). Catalysed by acyl phosphate:glycerol-3-phosphate acyltransferase: plsY (NCTC12917_03746).
* D-Ribulose 5-phosphate <=> D-Xylulose 5-phosphate (R01529, EC 5.1.3.1). Catalysed by ribulose-phosphate 3-epimerase: rpe (NCTC12917_01134).
* 2-Polyprenyl-6-methoxyphenol <=> 2-Polyprenyl-6-methoxy-1,4-benzoquinone. 2-Polyprenyl-6-methoxyphenol + Oxygen <=> 2-Polyprenyl-6-methoxy-1,4-benzoquinone + H2O (R08773, EC 1.14.13.-). Catalysed by 2-octaprenyl-6-methoxyphenol hydroxylase: ubiH.
* 2-Polyprenyl-6-methoxy-1,4-benzoquinone <=> 2-Polyprenyl-3-methyl-6-methoxy-1,4-benzoquinone. 2-Polyprenyl-6-methoxy-1,4-benzoquinone + S-Adenosyl-L-methionine <=> 2-Polyprenyl-3-methyl-6-methoxy-1,4-benzoquinone + S-Adenosyl-L-homocysteine (R08774). Catalysed by demethylmenaquinone methyltransferase / 2-methoxy-6-polyprenyl-1,4-benzoquinol methylase: ubiE.
* 2-Polyprenyl-3-methyl-6-methoxy-1,4-benzoquinone <=> 2-Polyprenyl-3-methyl-5-hydroxy-6-methoxy-1,4-benzoquinone. 2-Polyprenyl-3-methyl-6-methoxy-1,4-benzoquinone + Reduced acceptor + Oxygen <=> 2-Polyprenyl-3-methyl-5-hydroxy-6-methoxy-1,4-benzoquinone + Acceptor + H2O (R08775, EC 1.14.13.-). Catalysed by 3-demethoxyubiquinol 3-hydroxylase: ubiF.
* D-Fructose 6-phosphate <=> D-Fructose 1,6-bisphosphate. ATP + D-Fructose 6-phosphate <=> ADP + D-Fructose 1,6-bisphosphate (R00756, EC 2.7.1.11). Catalysed by 6-phosphofructokinase 1: pfkA (NCTC12917_02231).
* D-Glyceraldehyde 3-phosphate <=> Glycerone phosphate (R01015, EC 5.3.1.1). Catalysed by triosephosphate isomerase (TIM): tpiA-2 (NCTC12917_01023), tpiA (NCTC12917_02230).
* D-Glyceraldehyde 3-phosphate <=> 3-Phospho-D-glyceroyl phosphate. D-Glyceraldehyde 3-phosphate + Orthophosphate + NAD+ <=> 3-Phospho-D-glyceroyl phosphate + NADH + H+ (R01061, EC 1.2.1.12). Catalysed by glyceraldehyde 3-phosphate dehydrogenase (phosphorylating): gap-2 (NCTC12917_00743), gapA (NCTC12917_00971).
* D-Glyceraldehyde 3-phosphate + D-Fructose 6-phosphate <=> D-Erythrose 4-phosphate + D-Xylulose 5-phosphate. D-Fructose 6-phosphate + D-Glyceraldehyde 3-phosphate <=> D-Erythrose 4-phosphate + D-Xylulose 5-phosphate (R01067, EC 2.2.1.1). Catalysed by transketolase: tkt (NCTC12917_01190).
* D-Glyceraldehyde 3-phosphate + Sedoheptulose 7-phosphate <=> D-Xylulose 5-phosphate + D-Ribose 5-phosphate. Sedoheptulose 7-phosphate + D-Glyceraldehyde 3-phosphate <=> D-Ribose 5-phosphate + D-Xylulose 5-phosphate (R01641, EC 2.2.1.1). Catalysed by transketolase: tkt.
* D-Ribose 5-phosphate <=> 5-Phospho-alpha-D-ribose 1-diphosphate. ATP + D-Ribose 5-phosphate <=> AMP + 5-Phospho-alpha-D-ribose 1-diphosphate (R01049, EC 2.7.6.1). Catalysed by ribose-phosphate pyrophosphokinase: prs (NCTC12917_01164).
* D-Ribose 5-phosphate <=> D-Ribulose 5-phosphate (R01056, EC 5.3.1.6). Catalysed by ribose 5-phosphate isomerase A: rpiA (NCTC12917_02561).
* D-Glyceraldehyde 3-phosphate + Sedoheptulose 7-phosphate <=> D-Erythrose 4-phosphate + D-Fructose 6-phosphate. Sedoheptulose 7-phosphate + D-Glyceraldehyde 3-phosphate <=> D-Erythrose 4-phosphate + D-Fructose 6-phosphate (R08575, EC 2.2.1.2). Catalysed by transaldolase: tal (NCTC12917_01178).
* D-Fructose 6-phosphate <=> D-Fructose 1,6-bisphosphate. D-Fructose 1,6-bisphosphate + H2O <=> D-Fructose 6-phosphate + Orthophosphate (R00762, EC 3.1.3.11). Catalysed by fructose-1,6-bisphosphatase II: glpX (NCTC12917_00376); fructose-1,6-bisphosphatase I: fbp (NCTC12917_01891).
* L-2-Aminoadipate <=> 2-Oxoadipate. L-2-Aminoadipate + 2-Oxoglutarate <=> 2-Oxoadipate + L-Glutamate (R01939, EC 2.6.1.39). Catalysed by 2-aminoadipate transaminase: lysN.
* 2-Oxoadipate <=> Glutaryl-CoA. 2-Oxoadipate + CoA + NAD+ <=> Glutaryl-CoA + CO2 + NADH + H+ (R01933, EC 1.2.1.-). Catalysed by dihydrolipoyl dehydrogenase: lpdA; 2-oxoglutarate dehydrogenase E2 component (dihydrolipoamide succinyltransferase): sucB.
* Indole <=> L-Tryptophan. L-Serine + Indole <=> L-Tryptophan + H2O (R00674, EC 4.2.1.20). Catalysed by tryptophan synthase alpha chain: trpA; tryptophan synthase beta chain: trpB.
* L-Arginine <=> L-Citrulline. L-Arginine + H2O <=> L-Citrulline + Ammonia (R00552, EC 3.5.3.6). Catalysed by arginine deiminase: arcA-2 (NCTC12917_00181).
* L-Arginine <=> Agmatine. L-Arginine <=> Agmatine + CO2 (R00566, EC 4.1.1.19). Catalysed by arginine decarboxylase: speA (NCTC12917_01471).
* Agmatine <=> N-Carbamoylputrescine. Agmatine + H2O <=> N-Carbamoylputrescine + Ammonia (R01416, EC 3.5.3.12). Catalysed by agmatine deiminase: aguA_1 (NCTC12917_00783), aguA_2 (NCTC12917_03944).
* Prephenate <=> 3-(4-Hydroxyphenyl)pyruvate. Prephenate + NAD+ <=> 3-(4-Hydroxyphenyl)pyruvate + CO2 + NADH + H+ (R01728, EC 1.3.1.12). Catalysed by chorismate mutase / prephenate dehydrogenase: tyrA.
* Isocitrate <=> 2-Oxoglutarate. Isocitrate + NAD+ <=> 2-Oxoglutarate + CO2 + NADH + H+ (R00709, EC 1.1.1.41). Catalysed by isocitrate dehydrogenase (NAD+): icd_2 (NCTC12917_03236).
* Isocitrate <=> Oxalosuccinate. Isocitrate + NADP+ <=> Oxalosuccinate + NADPH + H+ (R01899, EC 1.1.1.42). Catalysed by isocitrate dehydrogenase: icd_1 (NCTC12917_02969).
* Oxalosuccinate <=> 2-Oxoglutarate. Oxalosuccinate <=> 2-Oxoglutarate + CO2 (R00268, EC 1.1.1.42). Catalysed by isocitrate dehydrogenase: icd_1.
* (S)-Malate <=> Fumarate. (S)-Malate <=> Fumarate + H2O (R01082, EC 4.2.1.2). Catalysed by fumarate hydratase, class I: fumB (NCTC12917_02281); fumarate hydratase, class II: fumC_2 (NCTC12917_03358).
* D-Glucose 1-phosphate <=> alpha-D-Glucose 6-phosphate (R00959, EC 5.4.2.2). Catalysed by phosphoglucomutase: pgm (NCTC12917_01397).
* alpha-D-Glucose 6-phosphate <=> beta-D-Glucose 6-phosphate (R02739, EC 5.1.3.15, 5.3.1.9). Catalysed by glucose-6-phosphate 1-epimerase: yeaD (NCTC12917_00742); glucose-6-phosphate isomerase: pgi (NCTC12917_00070).
* D-Glucono-1,5-lactone 6-phosphate <=> 6-Phospho-D-gluconate. D-Glucono-1,5-lactone 6-phosphate + H2O <=> 6-Phospho-D-gluconate (R02035, EC 3.1.1.31). Catalysed by 6-phosphogluconolactonase: pgl (NCTC12917_02999).
* alpha-D-Glucose 6-phosphate <=> beta-D-Fructose 6-phosphate (R02740, EC 5.3.1.9). Catalysed by glucose-6-phosphate isomerase: pgi.
* alpha-D-Glucose 6-phosphate <=> D-Fructose 6-phosphate (R13199, EC 5.3.1.9). Catalysed by glucose-6-phosphate isomerase: pgi.
* D-Glucose 1-phosphate <=> D-Glucose 6-phosphate (R08639, EC 5.4.2.2). Catalysed by phosphoglucomutase: pgm.
* D-Glucose 6-phosphate <=> D-Glucose. ATP + D-Glucose <=> ADP + D-Glucose 6-phosphate (R00299, EC 2.7.1.2). Catalysed by glucokinase: glk (NCTC12917_02833).
* D-Gluconic acid <=> 6-Phospho-D-gluconate. ATP + D-Gluconic acid <=> ADP + 6-Phospho-D-gluconate (R01737, EC 2.7.1.12). Catalysed by gluconokinase: aroK-1 (NCTC12917_04046).
* D-Glucose 6-phosphate <=> D-Fructose 6-phosphate (R00771, EC 5.3.1.9). Catalysed by glucose-6-phosphate isomerase: pgi.
* 1D-myo-Inositol 3-phosphate <=> myo-Inositol. 1D-myo-Inositol 3-phosphate + H2O <=> myo-Inositol + Orthophosphate (R01187, EC 3.1.3.25). Catalysed by myo-inositol-1(or 4)-monophosphatase: suhB (NCTC12917_02453).
* Starch <=> D-Glucose 1-phosphate. Starch + Orthophosphate <=> Amylose + D-Glucose 1-phosphate (R02111, EC 2.4.1.1). Catalysed by glycogen phosphorylase: malP (NCTC12917_02278); 4-alpha-glucanotransferase: malQ (NCTC12917_00744); pullulanase: pulA (NCTC12917_00695).
* Starch <=> Maltose + Dextrin. Starch <=> Dextrin + Maltose (R02112, EC 3.2.1.1). Catalysed by alpha-amylase: malS (NCTC12917_03175), amy (NCTC12917_03556).
* Maltodextrin <=> Maltose. Maltodextrin + H2O <=> Maltose (R11262, EC 3.2.1.1). Catalysed by alpha-amylase: malS, amy.
* L-Homoserine <=> O-Succinyl-L-homoserine. Succinyl-CoA + L-Homoserine <=> CoA + O-Succinyl-L-homoserine (R01777, EC 2.3.1.46). Catalysed by homoserine O-succinyltransferase/O-acetyltransferase: metA (NCTC12917_00402).
* O-Succinyl-L-homoserine <=> Succinate + L-Cystathionine. O-Succinyl-L-homoserine + L-Cysteine <=> L-Cystathionine + Succinate (R03260, EC 2.5.1.48). Catalysed by cystathionine gamma-synthase: metB (NCTC12917_03647).
* Succinate <=> Succinyl-CoA. ATP + Succinate + CoA <=> ADP + Orthophosphate + Succinyl-CoA (R00405, EC 6.2.1.5). Catalysed by succinyl-CoA synthetase alpha subunit: sucD (NCTC12917_01828); succinyl-CoA synthetase beta subunit: sucC (NCTC12917_01827).
* Succinate <=> Fumarate. Quinone + Succinate <=> Hydroquinone + Fumarate (R02164, EC 1.3.5.1). Catalysed by succinate dehydrogenase flavoprotein subunit: sdhA (NCTC12917_01823); succinate dehydrogenase iron-sulfur subunit: sdhB (NCTC12917_01824); succinate dehydrogenase cytochrome b subunit: sdhC (NCTC12917_01821); succinate dehydrogenase membrane anchor subunit: sdhD (NCTC12917_01822); succinate dehydrogenase flavoprotein subunit: frdA (NCTC12917_01107); succinate dehydrogenase iron-sulfur subunit: frdB (NCTC12917_01106); succinate dehydrogenase subunit C: frdC (NCTC12917_01105); succinate dehydrogenase subunit D: frdD (NCTC12917_01104).
* L-Threonine <=> 2-Oxobutanoate. L-Threonine <=> 2-Oxobutanoate + Ammonia (R00996, EC 4.3.1.19). Catalysed by threonine dehydratase: ilvA.
* Fe-coproporphyrin III <=> Coproporphyrin III. Fe-coproporphyrin III + 2 H+ <=> Coproporphyrin III + Fe2+ (R11329, EC 4.99.1.9). Catalysed by protoporphyrin/coproporphyrin ferrochelatase: hemH.
* Aminofructose 6-phosphate <=> Iminoerythrose 4-phosphate. Aminofructose 6-phosphate + D-Ribose 5-phosphate <=> Iminoerythrose 4-phosphate + Sedoheptulose 7-phosphate (R06590, EC 2.2.1.1). Catalysed by transketolase: tkt.
* AMP <=> ADP. ATP + AMP <=> 2 ADP (R00127, EC 2.7.4.3). Catalysed by adenylate kinase: adk (NCTC12917_01747).
* IMP <=> 1-(5'-Phosphoribosyl)-5-formamido-4-imidazolecarboxamide. IMP + H2O <=> 1-(5'-Phosphoribosyl)-5-formamido-4-imidazolecarboxamide (R01127, EC 3.5.4.10). Catalysed by phosphoribosylaminoimidazolecarboxamide formyltransferase / IMP cyclohydrolase: purH (NCTC12917_03552).
* IMP <=> Xanthosine 5'-phosphate. IMP + NAD+ + H2O <=> Xanthosine 5'-phosphate + NADH + H+ (R01130, EC 1.1.1.205). Catalysed by IMP dehydrogenase: guaB (NCTC12917_01880).
* Xanthosine 5'-phosphate <=> Xanthine. Xanthosine 5'-phosphate + Diphosphate <=> Xanthine + 5-Phospho-alpha-D-ribose 1-diphosphate (R02142, EC 2.4.2.22, 2.4.2.8). Catalysed by hypoxanthine phosphoribosyltransferase: hpt (NCTC12917_03517); xanthine phosphoribosyltransferase: gpt (NCTC12917_00912).
* Xanthosine 5'-phosphate <=> Xanthosine. Xanthosine 5'-phosphate + H2O <=> Xanthosine + Orthophosphate (R02719, EC 3.1.3.5). Catalysed by 5'-nucleotidase: NCTC12917_01163, yfkN (NCTC12917_01813); 5'-nucleotidase: nagD (NCTC12917_02466); 5'/3'-nucleotidase: surE (NCTC12917_03568); 5'-nucleotidase / UDP-sugar diphosphatase: ushA (NCTC12917_03365).
* Xanthosine <=> Xanthine. Xanthosine + Orthophosphate <=> Xanthine + alpha-D-Ribose 1-phosphate (R02297, EC 2.4.2.1). Catalysed by purine-nucleoside phosphorylase: deoD (NCTC12917_00547); purine/pyrimidine-nucleoside phosphorylase: NCTC12917_02007.
* L-Asparagine <=> L-Aspartate. ATP + L-Aspartate + Ammonia <=> AMP + Diphosphate + L-Asparagine (R00483, EC 6.3.1.1). Catalysed by aspartate--ammonia ligase: asnA (NCTC12917_00206).
* L-Asparagine <=> L-Aspartate. L-Asparagine + H2O <=> L-Aspartate + Ammonia (R00485, EC 3.5.1.1). Catalysed by L-asparaginase: ansA (NCTC12917_00969), ansB (NCTC12917_03733).
* Sulfate <=> Adenylyl sulfate. ATP + Sulfate <=> Diphosphate + Adenylyl sulfate (R00529, EC 2.7.7.4). Catalysed by sulfate adenylyltransferase subunit 1: cysN (NCTC12917_03540); sulfate adenylyltransferase subunit 2: cysD (NCTC12917_03541).
* L-Asparagine <=> L-Aspartate. ATP + L-Aspartate + L-Glutamine + H2O <=> AMP + Diphosphate + L-Asparagine + L-Glutamate (R00578, EC 6.3.5.4). Catalysed by asparagine synthase (glutamine-hydrolysing): asnB (NCTC12917_02468).
* N-Acetylornithine <=> L-Ornithine. N-Acetylornithine + H2O <=> Acetate + L-Ornithine (R00669, EC 3.5.1.16). Catalysed by acetylornithine deacetylase: argE (NCTC12917_03635).
* Ethanol <=> Acetaldehyde. Ethanol + NAD+ <=> Acetaldehyde + NADH + H+ (R00754, EC 1.1.1.1). Catalysed by S-(hydroxymethyl)glutathione dehydrogenase / alcohol dehydrogenase: frmA (NCTC12917_04114); acetaldehyde dehydrogenase / alcohol dehydrogenase: adhE (NCTC12917_01609); alcohol dehydrogenase: adhB_1 (NCTC12917_01326).
* 5-Phosphoribosylamine <=> 5-Phospho-alpha-D-ribose 1-diphosphate. 5-Phosphoribosylamine + Diphosphate + L-Glutamate <=> L-Glutamine + 5-Phospho-alpha-D-ribose 1-diphosphate + H2O (R01072, EC 2.4.2.14). Catalysed by amidophosphoribosyltransferase: purF (NCTC12917_01852).
* L-Leucine <=> 4-Methyl-2-oxopentanoate. L-Leucine + 2-Oxoglutarate <=> 4-Methyl-2-oxopentanoate + L-Glutamate (R01090, EC 2.6.1.42). Catalysed by branched-chain amino acid aminotransferase: ilvE.
* Butanoyl-CoA <=> Crotonoyl-CoA. Butanoyl-CoA + NAD+ <=> Crotonoyl-CoA + NADH + H+ (R01171, EC 1.3.1.44). Catalysed by enoyl-[acyl-carrier protein] reductase / trans-2-enoyl-CoA reductase (NAD+): NCTC12917_00047, NCTC12917_01596.
* alpha-D-Glucose <=> beta-D-Glucose (R01602, EC 5.1.3.3). Catalysed by aldose 1-epimerase: galM_1 (NCTC12917_00169), galM_2 (NCTC12917_02977).
* beta-D-Glucose <=> beta-D-Glucose 6-phosphate. ATP + beta-D-Glucose <=> ADP + beta-D-Glucose 6-phosphate (R01600, EC 2.7.1.2). Catalysed by glucokinase: glk.
* beta-D-Glucose <=> beta-D-Glucose 6-phosphate. Polyphosphate + beta-D-Glucose <=> Polyphosphate + beta-D-Glucose 6-phosphate (R02187, EC 2.7.1.63). Catalysed by polyphosphate glucokinase: ppgK (NCTC12917_03441).
* Apo-[acyl-carrier protein] <=> Acyl-carrier protein. CoA + Apo-[acyl-carrier protein] <=> Adenosine 3',5'-bisphosphate + Acyl-carrier protein (R01625, EC 2.7.8.7). Catalysed by enterobactin synthetase component D / holo-[acyl-carrier protein] synthase: entD.
* alpha-D-Glucose <=> alpha-D-Glucose 6-phosphate. ATP + alpha-D-Glucose <=> ADP + alpha-D-Glucose 6-phosphate (R01786, EC 2.7.1.2). Catalysed by glucokinase: glk.
* (S)-3-Hydroxybutanoyl-CoA <=> Acetoacetyl-CoA. (S)-3-Hydroxybutanoyl-CoA + NAD+ <=> Acetoacetyl-CoA + NADH + H+ (R01975, EC 1.1.1.35). Catalysed by 3-hydroxyacyl-CoA dehydrogenase / enoyl-CoA hydratase / 3-hydroxybutyryl-CoA epimerase: fadJ (NCTC12917_02024); 3-hydroxyacyl-CoA dehydrogenase / enoyl-CoA hydratase / 3-hydroxybutyryl-CoA epimerase / enoyl-CoA isomerase: fadB (NCTC12917_04138).
* alpha-D-Glucose <=> alpha-D-Glucose 6-phosphate. Polyphosphate + alpha-D-Glucose <=> Polyphosphate + alpha-D-Glucose 6-phosphate (R02189, EC 2.7.1.63). Catalysed by polyphosphate glucokinase: ppgK.
* N-Acetylornithine <=> N-Acetyl-L-glutamate 5-semialdehyde. N-Acetylornithine + 2-Oxoglutarate <=> N-Acetyl-L-glutamate 5-semialdehyde + L-Glutamate (R02283, EC 2.6.1.11). Catalysed by acetylornithine/N-succinyldiaminopimelate aminotransferase: argD (NCTC12917_01139).
* Prunasin <=> Mandelonitrile. Prunasin + H2O <=> Mandelonitrile + D-Glucose (R02558, EC 3.2.1.21). Catalysed by beta-glucosidase: bglB_1, bglX, bglB_2.
* (R,R)-Butane-2,3-diol <=> (R)-Acetoin. (R,R)-Butane-2,3-diol + NAD+ <=> (R)-Acetoin + NADH + H+ (R02946, EC 1.1.1.4). Catalysed by meso-butanediol dehydrogenase / (S,S)-butanediol dehydrogenase / diacetyl reductase: NCTC12917_03943.
* Prunasin <=> Amygdalin. Prunasin + D-Glucose <=> Amygdalin + H2O (R02985, EC 3.2.1.21). Catalysed by beta-glucosidase: bglB_1, bglX, bglB_2.
* (S)-3-Hydroxybutanoyl-CoA <=> Crotonoyl-CoA. (S)-3-Hydroxybutanoyl-CoA <=> Crotonoyl-CoA + H2O (R03026, EC 4.2.1.17). Catalysed by 3-hydroxyacyl-CoA dehydrogenase / enoyl-CoA hydratase / 3-hydroxybutyryl-CoA epimerase: fadJ; 3-hydroxyacyl-CoA dehydrogenase / enoyl-CoA hydratase / 3-hydroxybutyryl-CoA epimerase / enoyl-CoA isomerase: fadB.
* Links (S)-2-Methylbutanoyl-CoA and CoA. (S)-2-Methylbutanoyl-CoA + Enzyme N6-(dihydrolipoyl)lysine <=> CoA + [Dihydrolipoyllysine-residue (2-methylpropanoyl)transferase] S-(2-methylbutanoyl)dihydrolipoyllysine (R03174, EC 2.3.1.168). Catalysed by 2-oxoisovalerate dehydrogenase E2 component (dihydrolipoyl transacylase): pdhC (NCTC12917_02800).
* (S,S)-Butane-2,3-diol <=> (S)-Acetoin. (S,S)-Butane-2,3-diol + NAD+ <=> (S)-Acetoin + NADH + H+ (R03707, EC 1.1.1.76). Catalysed by meso-butanediol dehydrogenase / (S,S)-butanediol dehydrogenase / diacetyl reductase: NCTC12917_03943.
* 5-Phosphoribosylamine <=> 5'-Phosphoribosylglycinamide. ATP + 5-Phosphoribosylamine + Glycine <=> ADP + Orthophosphate + 5'-Phosphoribosylglycinamide (R04144, EC 6.3.4.13). Catalysed by phosphoribosylamine---glycine ligase: purD (NCTC12917_03553).
* 5'-Phosphoribosylglycinamide <=> 5'-Phosphoribosyl-N-formylglycinamide. 10-Formyltetrahydrofolate + 5'-Phosphoribosylglycinamide <=> Tetrahydrofolate + 5'-Phosphoribosyl-N-formylglycinamide (R04325, EC 2.1.2.2). Catalysed by phosphoribosylglycinamide formyltransferase 1: purN (NCTC12917_02755).
* 5'-Phosphoribosyl-N-formylglycinamide <=> 2-(Formamido)-N1-(5'-phosphoribosyl)acetamidine. ATP + 5'-Phosphoribosyl-N-formylglycinamide + L-Glutamine + H2O <=> ADP + Orthophosphate + 2-(Formamido)-N1-(5'-phosphoribosyl)acetamidine + L-Glutamate (R04463, EC 6.3.5.3). Catalysed by phosphoribosylformylglycinamidine synthase: purL (NCTC12917_02390).
* 2-(Formamido)-N1-(5'-phosphoribosyl)acetamidine <=> Aminoimidazole ribotide. ATP + 2-(Formamido)-N1-(5'-phosphoribosyl)acetamidine <=> ADP + Orthophosphate + Aminoimidazole ribotide (R04208, EC 6.3.3.1). Catalysed by phosphoribosylformylglycinamidine cyclo-ligase: purM (NCTC12917_02754).
* 5-Carboxyamino-1-(5-phospho-D-ribosyl)imidazole <=> 1-(5-Phospho-D-ribosyl)-5-amino-4-imidazolecarboxylate (R07405, EC 5.4.99.18). Catalysed by 5-(carboxyamino)imidazole ribonucleotide mutase: purE-2 (NCTC12917_04070).
* 1-(5-Phospho-D-ribosyl)-5-amino-4-imidazolecarboxylate <=> 1-(5'-Phosphoribosyl)-5-amino-4-(N-succinocarboxamide)-imidazole. ATP + 1-(5-Phospho-D-ribosyl)-5-amino-4-imidazolecarboxylate + L-Aspartate <=> ADP + Orthophosphate + 1-(5'-Phosphoribosyl)-5-amino-4-(N-succinocarboxamide)-imidazole (R04591, EC 6.3.2.6). Catalysed by phosphoribosylaminoimidazole-succinocarboxamide synthase: purC (NCTC12917_03458).
* 1-(5'-Phosphoribosyl)-5-amino-4-(N-succinocarboxamide)-imidazole <=> 1-(5'-Phosphoribosyl)-5-amino-4-imidazolecarboxamide. 1-(5'-Phosphoribosyl)-5-amino-4-(N-succinocarboxamide)-imidazole <=> Fumarate + 1-(5'-Phosphoribosyl)-5-amino-4-imidazolecarboxamide (R04559, EC 4.3.2.2). Catalysed by adenylosuccinate lyase: fumC_1 (NCTC12917_01146), purB (NCTC12917_02994).
* 1-(5'-Phosphoribosyl)-5-amino-4-imidazolecarboxamide <=> 1-(5'-Phosphoribosyl)-5-formamido-4-imidazolecarboxamide. 10-Formyltetrahydrofolate + 1-(5'-Phosphoribosyl)-5-amino-4-imidazolecarboxamide <=> Tetrahydrofolate + 1-(5'-Phosphoribosyl)-5-formamido-4-imidazolecarboxamide (R04560, EC 2.1.2.3). Catalysed by phosphoribosylaminoimidazolecarboxamide formyltransferase / IMP cyclohydrolase: purH.
* 5'-Phosphoribosylglycinamide <=> 5'-Phosphoribosyl-N-formylglycinamide. Formate + ATP + 5'-Phosphoribosylglycinamide <=> ADP + Orthophosphate + 5'-Phosphoribosyl-N-formylglycinamide (R06974, EC 6.3.1.21). Catalysed by phosphoribosylglycinamide formyltransferase 2: purT (NCTC12917_01987).
* (2S,3S)-3-Hydroxy-2-methylbutanoyl-CoA <=> 2-Methylacetoacetyl-CoA. (2S,3S)-3-Hydroxy-2-methylbutanoyl-CoA + NAD+ <=> 2-Methylacetoacetyl-CoA + NADH + H+ (R04203, EC 1.1.1.35). Catalysed by 3-hydroxyacyl-CoA dehydrogenase / enoyl-CoA hydratase / 3-hydroxybutyryl-CoA epimerase: fadJ; 3-hydroxyacyl-CoA dehydrogenase / enoyl-CoA hydratase / 3-hydroxybutyryl-CoA epimerase / enoyl-CoA isomerase: fadB.
* (2S,3S)-3-Hydroxy-2-methylbutanoyl-CoA <=> 2-Methylbut-2-enoyl-CoA. (2S,3S)-3-Hydroxy-2-methylbutanoyl-CoA <=> 2-Methylbut-2-enoyl-CoA + H2O (R04204, EC 4.2.1.17). Catalysed by 3-hydroxyacyl-CoA dehydrogenase / enoyl-CoA hydratase / 3-hydroxybutyryl-CoA epimerase: fadJ; 3-hydroxyacyl-CoA dehydrogenase / enoyl-CoA hydratase / 3-hydroxybutyryl-CoA epimerase / enoyl-CoA isomerase: fadB.
* 2-Octaprenyl-6-methoxy-1,4-benzoquinone <=> 2-Octaprenyl-3-methyl-6-methoxy-1,4-benzoquinone. 2-Octaprenyl-6-methoxy-1,4-benzoquinone + S-Adenosyl-L-methionine <=> 2-Octaprenyl-3-methyl-6-methoxy-1,4-benzoquinone + S-Adenosyl-L-homocysteine (R04990). Catalysed by demethylmenaquinone methyltransferase / 2-methoxy-6-polyprenyl-1,4-benzoquinol methylase: ubiE.
* 2-Octaprenyl-3-methyl-5-hydroxy-6-methoxy-1,4-benzoquinone <=> Ubiquinone-8. 2-Octaprenyl-3-methyl-5-hydroxy-6-methoxy-1,4-benzoquinone + S-Adenosyl-L-methionine <=> Ubiquinone-8 + S-Adenosyl-L-homocysteine (R05614, EC 2.1.1.64). Catalysed by 2-polyprenyl-6-hydroxyphenyl methylase / 3-demethylubiquinone-9 3-methyltransferase: ubiG.
* meso-2,3-Butanediol <=> (R)-Acetoin. meso-2,3-Butanediol + NAD+ <=> (R)-Acetoin + NADH + H+ (R10505, EC 1.1.1.-). Catalysed by meso-butanediol dehydrogenase / (S,S)-butanediol dehydrogenase / diacetyl reductase: NCTC12917_03943.
* UDP-glucose <=> D-Glucose 1-phosphate. UTP + D-Glucose 1-phosphate <=> Diphosphate + UDP-glucose (R00289, EC 2.7.7.9). Catalysed by UTP--glucose-1-phosphate uridylyltransferase: galU (NCTC12917_00817).
* D-Fructose <=> D-Fructose 6-phosphate. ATP + D-Fructose <=> ADP + D-Fructose 6-phosphate (R00760, EC 2.7.1.4). Catalysed by fructokinase: iolC (NCTC12917_02950), mak (NCTC12917_03607).
* Sucrose <=> D-Fructose. Sucrose + H2O <=> D-Fructose + D-Glucose (R00801, EC 3.2.1.20, 3.2.1.26). Catalysed by alpha-glucosidase: tvaI (NCTC12917_00125); beta-fructofuranosidase: scrB (NCTC12917_02948).
* (S)-3-Methyl-2-oxopentanoic acid + Enzyme N6-(lipoyl)lysine <=> [Dihydrolipoyllysine-residue (2-methylpropanoyl)transferase] S-(2-methylbutanoyl)dihydrolipoyllysine + CO2 (R04225, EC 1.2.4.4). Catalysed by 2-oxoisovalerate dehydrogenase E1 component subunit alpha: pdhA (NCTC12917_02802); 2-oxoisovalerate dehydrogenase E1 component subunit beta: pdhB (NCTC12917_02801).
* Enzyme N6-(dihydrolipoyl)lysine + NAD+ <=> Enzyme N6-(lipoyl)lysine + NADH + H+ (R07618, EC 1.8.1.4). Catalysed by dihydrolipoyl dehydrogenase: lpdA.
* Sinigrin-6-phosphate + H2O <=> Allyl isothiocyanate + Sulfate + D-Glucose 6-phosphate (R13792, EC 3.2.1.86). Catalysed by 6-phospho-beta-glucosidase: bglC (NCTC12917_01961).

[Other genes on the map]
* glpE (NCTC12917_04186): thiosulfate sulfurtransferase glpE [K02439; EC 2.8.1.1]
* plsX (NCTC12917_02103): glycerol-3-phosphate acyltransferase PlsX [K03621; EC 2.3.1.274]
* NCTC12917_02413: lipid carrier protein [K24843]

[Modules complete in this genome]
* Valine/isoleucine biosynthesis, pyruvate => valine / 2-oxobutanoate => isoleucine (M00019)
* Cysteine biosynthesis, serine => cysteine (M00021)
* Shikimate pathway, phosphoenolpyruvate + erythrose-4P => chorismate (M00022)
* Tryptophan biosynthesis, chorismate => tryptophan (M00023)
* Phenylalanine biosynthesis, chorismate => phenylpyruvate => phenylalanine (M00024)
* Riboflavin biosynthesis, plants and bacteria, GTP => riboflavin/FMN/FAD (M00125)
* Histidine biosynthesis, PRPP => histidine (M00026)
* Glyoxylate cycle (M00012)
* Menaquinone biosynthesis, chorismate (+ polyprenyl-PP) => menaquinol (M00116)
* Ubiquinone biosynthesis, prokaryotes, chorismate (+ polyprenyl-PP) => ubiquinol (M00117)
* Threonine biosynthesis, aspartate => homoserine => threonine (M00018)
* Heme biosynthesis, plants and bacteria, glutamate => heme (M00121)
* Leucine biosynthesis, 2-oxoisovalerate => 2-oxoisocaproate (M00432)
* Siroheme biosynthesis, glutamyl-tRNA => siroheme (M00846)
* dTDP-L-Rha biosynthesis, Glc-1P => dTDP-L-Rha (M00793)
* Ubiquinone biosynthesis, O2-independent, prokaryotes, chorismate (+ polyprenyl-PP) => ubiquinol (M00989)
